Nitrogen cycle - Pseudemcibacter aquimaris
KEGG pathway paqi01310
Organism: Pseudemcibacter aquimaris (Prokaryotes > Bacteria > Alphaproteobacteria > Pseudemcibacter)
Derived from the reference map by orthology, which does not show that the pathway is active here.
Class: Pathway map

Reactions
* Nitrate => Nitrite. Nitrite + Acceptor + H2O <=> Nitrate + Reduced acceptor (R00798, EC 1.7.99.-). Catalysed by nitrate reductase / nitrite oxidoreductase, beta subunit: narH (KW060_15670); nitrate reductase gamma subunit: narI (KW060_15660).
* Nitrate => Nitrite. Nitrate + Hydroquinone <=> Nitrite + Quinone + H2O (R09497, EC 1.7.5.1). Catalysed by nitrate reductase / nitrite oxidoreductase, beta subunit: narH; nitrate reductase gamma subunit: narI.
